One subsystem of Anaerotruncus colihominis DSM 17241 (cgj-tang/MAMBO_MCMC_run), a genome-scale metabolic model of Anaerotruncus colihominis DSM 17241: 4 reactions and 5 genes.
The model file names no subsystems; reactions are grouped by the subsystem or pathway that their identifiers have in BiGG, VMH, KEGG or MetaCyc, so a group may be only a fragment of its pathway.

1. dihydropyrimidinase (5,6-dihydrouracil), EC 3.5.2.2
   5,6-dihydrouracil + H2O → N-carbamoyl-beta-alaninate + H+  (cytosol)
   Genes: 0000000.0.peg.462 [g196]

2. dihydropyrimidinase (dihydrothymine), EC 3.5.2.2
   5,6-dihydrothymine + H2O → 3-Ureidoisobutyrate + H+  (cytosol)
   Genes: 0000000.0.peg.462 [g196]

3. 5-Methylcytosine aminohydrolase, EC 3.5.4.1
   5-Methylcytosine + H2O + H+ → Ammonium + Thymine  (cytosol)
   Genes: 0000000.0.peg.1464 [g154] or 0000000.0.peg.190 [g155] or 0000000.0.peg.3472 [g156]

4. pyrimidine nucleoside phosphorylase cytosine, EC 2.4.2.2
   cytosine + alpha-D-Ribose 1-phosphate ⇌ Cytidine + phosphate  (cytosol)
   Genes: 0000000.0.peg.2224 [g250]

Genes: 0000000.0.peg.462, 0000000.0.peg.1464, 0000000.0.peg.190, 0000000.0.peg.3472, 0000000.0.peg.2224

Subsystem: Pyrimidine catabolism